Pathway: Phenylalanine metabolism - Acetobacter pasteurianus IFO 3283-01
KEGG pathway apt00360
Organism: Acetobacter pasteurianus IFO 3283-01 (Prokaryotes > Bacteria > Alphaproteobacteria > Acetobacter)
Projected from a reference pathway through KEGG orthologs, so not all of it need apply to this organism.
Class: Metabolism > Amino acid metabolism

Reactions:
* Phenylpyruvate <=> L-Phenylalanine. L-Phenylalanine + 2-Oxoglutarate <=> Phenylpyruvate + L-Glutamate (R00694, EC 2.6.1.1, 2.6.1.9). Catalysed by aspartate aminotransferase: APA01_19530, APA01_19540, APA01_20750; histidinol-phosphate aminotransferase: APA01_23090.
* D-Phenylalanine => Phenylpyruvate. D-Phenylalanine + H2O + Quinone <=> Phenylpyruvate + Ammonia + Hydroquinone (R01374, EC 1.4.5.1). Catalysed by D-amino-acid dehydrogenase: APA01_06230, APA01_24980.
* Phenylacetaldehyde <=> Phenylacetic acid. Phenylacetaldehyde + NAD+ + H2O <=> Phenylacetic acid + NADH + H+ (R02536, EC 1.2.1.39). Catalysed by phenylacetaldehyde dehydrogenase: APA01_22090.
* L-Phenylalanine => Phenethylamine. L-Phenylalanine <=> Phenethylamine + CO2 (R00699, EC 4.1.1.28). Catalysed by aromatic-L-amino-acid/L-tryptophan decarboxylase: APA01_11090.
